One subsystem of Model Exported from COBRA Toolbox (Ampholyt/ppa-yli-comparison), a genome-scale metabolic model of Yarrowia lipolytica CLIB122: 14 reactions and 18 genes.

1. aconitase, EC 4.2.1.3
   Citrate <-> Isocitrate  (cytoplasm)
   Genes: COBRAProtein273 [YALI0D09361g]

2. isocitrate dehydrogenase NADP
   NADP+ + Isocitrate -> Nicotinamide adenine dinucleotide phosphate reduced + CO2 + 2_Oxoglutarate  (cytoplasm)
   Genes: COBRAProtein527 [YALI0F04095g]

3. citrate synthase, EC 2.3.3.1, 2.3.3.16, 2.3.3.3
   H2O + Acetyl_CoA + Oxaloacetate -> H + Coenzyme_A + Citrate  (mitochondrion)
   Genes: COBRAProtein345 [YALI0E00638g] or COBRAProtein354 [YALI0E02684g]

4. Aconitate hydratase, EC 4.2.1.3
   Citrate <-> Isocitrate  (mitochondrion)
   Genes: COBRAProtein273 [YALI0D09361g] or COBRAProtein407 [YALI0E14949g]

5. Isocitrate dehydrogenase NAD, EC 1.1.1.286, 1.1.1.41
   NAD+ + Isocitrate -> Nicotinamide adenine dinucleotide reduced + 2_Oxoglutarate + CO2  (mitochondrion)
   Genes: COBRAProtein368 [YALI0E05137g] and COBRAProtein257 [YALI0D06303g]

6. oxoglutarate dehydrogenase lipoamide, EC 1.2.4.2
   H + 2_Oxoglutarate + Lipoamide <-> CO2 + S_Succinyldihydrolipoamide  (mitochondrion)
   Genes: COBRAProtein498 [YALI0E33517g] and COBRAProtein425 [YALI0E16929g]

7. oxoglutarate dehydrogenase dihydrolipoamide S succinyltransferase, EC 2.3.1.61
   Coenzyme_A + S_Succinyldihydrolipoamide -> Dihydrolipoamide + Succinyl_CoA  (mitochondrion)
   Genes: COBRAProtein498 [YALI0E33517g] and COBRAProtein425 [YALI0E16929g] and COBRAProtein315 [YALI0D20768g]

8. Succinate CoA ligase ADP forming, EC 6.2.1.5
   Coenzyme_A + ATP + Succinate <-> ADP + Phosphate + Succinyl_CoA  (mitochondrion)
   Genes: COBRAProtein252 [YALI0D04741g] and COBRAProtein459 [YALI0E24013g]

9. Isocitrate dehydrogenase NADP, EC 1.1.1.42
   NADP+ + Isocitrate -> 2_Oxoglutarate + Nicotinamide adenine dinucleotide phosphate reduced + CO2  (mitochondrion)
   Genes: COBRAProtein527 [YALI0F04095g]

10. Itaconate CoA ligase ADP forming mitochondrial, EC 6.2.1.5
   Coenzyme_A + ATP + Itaconate <-> ADP + Phosphate + Itaconyl_CoA  (mitochondrion)
   Genes: COBRAProtein459 [YALI0E24013g] and COBRAProtein252 [YALI0D04741g]

11. ATP Citrate Lyase YL
   ATP + Coenzyme_A + Citrate -> Phosphate + ADP + Oxaloacetate + Acetyl_CoA  (cytoplasm)
   Genes: COBRAProtein505 [YALI0E34793g] and COBRAProtein330 [YALI0D24431g]

12. citrate synthase, EC 2.3.3.1, 2.3.3.16, 2.3.3.3
   Acetyl_CoA + Oxaloacetate + H2O -> H + Coenzyme_A + Citrate  (peroxisome)
   Genes: COBRAProtein354 [YALI0E02684g]

13. Isocitrate dehydrogenase NADP, EC 1.1.1.42
   Isocitrate + NADP+ -> 2_Oxoglutarate + CO2 + Nicotinamide adenine dinucleotide phosphate reduced  (peroxisome)
   Genes: COBRAProtein527 [YALI0F04095g]

14. succinate dehydrogenase ubiquinone 6 mitochondrial, EC 1.3.5.1
   Succinate + Ubiquinone_6 -> Ubiquinol_6 + Fumarate  (mitochondrion)
   Genes: (COBRAProtein33 [YALI0A14784g] and COBRAProtein479 [YALI0E29667g] and COBRAProtein279 [YALI0D11374g] and COBRAProtein326 [YALI0D23397g]) or (COBRAProtein479 [YALI0E29667g] and COBRAProtein279 [YALI0D11374g] and COBRAProtein326 [YALI0D23397g])

Genes: COBRAProtein273, COBRAProtein407, COBRAProtein498, COBRAProtein425, COBRAProtein315, COBRAProtein345, COBRAProtein354, COBRAProtein368, COBRAProtein257, COBRAProtein527, COBRAProtein505, COBRAProtein330, COBRAProtein459, COBRAProtein252, COBRAProtein33, COBRAProtein479, COBRAProtein279, COBRAProtein326

Subsystem: Citric Acid Cycle